# Cardiolipin Biosynthesis CL(i-12:0/a-17:0/i-20:0/i-21:0) (SMP0050357, PW051265)

Organism: Homo sapiens
Category: Disease

## Summary
Cardiolipin (CL) is an important component of the inner mitochondrial membrane where it constitutes about 20% of the total lipid composition. It is essential for the optimal function of numerous enzymes that are involved in mitochondrial energy metabolism. (Wikipedia) Cardiolipin biosynthesis occurs mainly in the mitochondria, but there also exists an alternative synthesis route for CDP-diacylglycerol that takes place in the endoplasmic reticulum. This second route may supplement this pathway. All membrane-localized enzymes are coloured dark green in the image. First, dihydroxyacetone phosphate (or glycerone phosphate) from glycolysis is used by the cytosolic enzyme glycerol-3-phosphate dehydrogenase [NAD(+)] to synthesize sn-glycerol 3-phosphate. Second, the mitochondrial outer membrane enzyme glycerol-3-phosphate acyltransferase esterifies an acyl-group to the sn-1 position of sn-glycerol 3-phosphate to form 1-acyl-sn-glycerol 3-phosphate (lysophosphatidic acid or LPA). Third, the enzyme 1-acyl-sn-glycerol-3-phosphate acyltransferase converts LPA into phosphatidic acid (PA or 1,2-diacyl-sn-glycerol 3-phosphate) by esterifying an acyl-group to the sn-2 position of the glycerol backbone. PA is then transferred to the inner mitochondrial membrane to continue cardiolipin synthesis. Fourth, magnesium-dependent phosphatidate cytidylyltransferase catalyzes the conversion of PA into CDP-diacylglycerol. Fifth, CDP-diacylglycerol--glycerol-3-phosphate 3-phosphatidyltransferase synthesizes phosphatidylglycerophosphate (PGP). Sixth, phosphatidylglycerophosphatase and protein-tyrosine phosphatase dephosphorylates PGP to form phosphatidylglycerol (PG). Last, cardiolipin synthase catalyzes the synthesis of cardiolipin by transferring a phosphatidyl group from a second CDP-diacylglycerol to PG. It requires a divalent metal cation cofactor. Newly synthesized cardiolipins undergo remodeling, a process carried out by the enzyme tafazzin. A mutated tafazzin gene disrupts this post-synthetic remodeling and causes Barth syndrome (BTHS), an X-linked human disease (PMID: 16973164). BTHS patients seem to lack acyl specificity and consequently, many potential cardiolipin species can exist (PMID: 16226238).

## Proteins
Phosphatidate cytidylyltransferase 2 (CDS2, O95674); Cardiolipin synthase (CRLS1, Q9UJA2); CDP-diacylglycerol--glycerol-3-phosphate 3-phosphatidyltransferase, mitochondrial (PGS1, Q32NB8); Glycerol-3-phosphate acyltransferase 1, mitochondrial (GPAM, Q9HCL2); Glycerol-3-phosphate dehydrogenase [NAD(+)], cytoplasmic (GPD1, P21695); Phosphatidylglycerophosphatase and protein-tyrosine phosphatase 1 (PTPMT1, Q8WUK0); 1-acyl-sn-glycerol-3-phosphate acyltransferase epsilon (AGPAT5, Q9NUQ2)

## Metabolites
Anteisoheptadecanoyl-CoA; CDP-DG(i-12:0/a-17:0); CDP-DG(i-20:0/i-21:0); CL(i-12:0/a-17:0/i-20:0/i-21:0); Coenzyme A; Cytidine monophosphate; Cytidine triphosphate; Dihydroxyacetone phosphate; Glycerol 3-phosphate; Hydrogen Ion; Isododecanoyl-CoA; LPA(i-12:0/0:0); NAD; NADH; PA(i-12:0/a-17:0); PG(i-12:0/a-17:0); PGP(i-12:0/a-17:0); Phosphate; Pyrophosphate; Water

## Steps
1. NADH + Dihydroxyacetone phosphate + Hydrogen Ion => NAD + Glycerol 3-phosphate; catalysed by Glycerol-3-phosphate dehydrogenase [NAD(+)], cytoplasmic (GPD1)
2. Isododecanoyl-CoA + Glycerol 3-phosphate => Coenzyme A + LPA(i-12:0/0:0); catalysed by Glycerol-3-phosphate acyltransferase 1, mitochondrial (GPAM)
3. LPA(i-12:0/0:0) + Anteisoheptadecanoyl-CoA => Coenzyme A + PA(i-12:0/a-17:0); catalysed by 1-acyl-sn-glycerol-3-phosphate acyltransferase epsilon (AGPAT5)
4. Cytidine triphosphate + PA(i-12:0/a-17:0) => CDP-DG(i-12:0/a-17:0) + Pyrophosphate; catalysed by Phosphatidate cytidylyltransferase 2 (CDS2); EC 2.7.7.41
5. CDP-DG(i-12:0/a-17:0) + Glycerol 3-phosphate => Cytidine monophosphate + PGP(i-12:0/a-17:0); catalysed by CDP-diacylglycerol--glycerol-3-phosphate 3-phosphatidyltransferase, mitochondrial (PGS1); EC 2.7.8.5
6. Water + PGP(i-12:0/a-17:0) => Phosphate + PG(i-12:0/a-17:0); catalysed by Phosphatidylglycerophosphatase and protein-tyrosine phosphatase 1 (PTPMT1)
7. CDP-DG(i-20:0/i-21:0) + PG(i-12:0/a-17:0) => CL(i-12:0/a-17:0/i-20:0/i-21:0) + Cytidine monophosphate; catalysed by Cardiolipin synthase (CRLS1)

## Linked pathways
Glycolysis via Dihydroxyacetone phosphate

## References
PMID 16678169, PMID 21173190, PMID 22409430, PMID 18238778, PMID 16460752, PMID 24549054, PMID 7772607, PMID 14702039, PMID 17974005